Path2Models BMID000000141557: Reactions with no subsystem (part 3 of 4)
Organism: Coraliomargarita akajimensis (strain DSM 45221 / IAM 15411 / JCM 23193 / KCTC 12865)
598 reactions and 451 genes.

308. MNXR22359_i, EC 6.2.1.-
   diphosphate(3-) + AMP + 3,24-dioxocholest-4-en-26-oyl-CoA ⇌ CoA + ATP + 3,24-dioxo-cholest-4-en-26-oate  (intracellular)

309. MNXR62686_i, EC 3.1.2.-
   2 H(+) + propanoyl-CoA + 3,24-dioxo-cholest-4-en-26-oate ⇌ 3-oxo-24-(isopropanoyl)-cholest-4,24-dien-26-oyl-CoA + H2O  (intracellular)

310. MNXR63196_i, EC 6.3.4.19
   2 H(+) + diphosphate(3-) + AMP + a [tRNAIle2]-2-lysidine34 ⇌ a [tRNAIle2]-cytidine34 + ATP + L-lysinium(1+)  (intracellular)
   Genes: MetaCyc_GI4D_1784_MONOMER

311. MNXR62071_i, EC 2.7.7.19
   ATP + messenger RNA ⇌ diphosphate(3-) + messenger RNA  (intracellular)
   Genes: MetaCyc_GI4D_716_MONOMER

312. MNXR62680_i, EC 1.3.99.-
   AH2 + (2E)-3-[(3aS,4S,5R,7aS)-5-hydroxy-7a-methyl-1-oxo-octahydro-1H-inden-4-yl]prop-2-enoyl-CoA ⇌ 5-hydroxy-3-[(3aS,4S,5R,7aS)-7a-methyl-1,5-dioxo-octahydro-1H-inden-4-yl]propanoyl-CoA + an oxidized electron acceptor  (intracellular)

313. MNXR22342_i, EC 1.1.1.145
   H(+) + NADPH + 3-[(3aS,4S,7aS)-7a-methyl-1,5-dioxo-octahydro-1H-inden-4-yl]propanoyl-CoA ⇌ 5-hydroxy-3-[(3aS,4S,5R,7aS)-7a-methyl-1,5-dioxo-octahydro-1H-inden-4-yl]propanoyl-CoA + NADP(+)  (intracellular)
   Genes: MetaCyc_GI4D_2523_MONOMER

314. MNXR19616_i, EC 1.1.1.100
   H(+) + NADPH + a 3-oxoacyl-[acp] ⇌ NADP(+) + a (3R)-3-hydroxyacyl-[acyl-carrier protein]  (intracellular)
   Genes: MetaCyc_GI4D_1343_MONOMER or MetaCyc_GI4D_2791_MONOMER

315. MNXR19611_i, EC 4.2.1.59
   H2O + a trans-2-enoyl-[acyl-carrier protein] ⇌ a (3R)-3-hydroxyacyl-[acyl-carrier protein]  (intracellular)
   Genes: MetaCyc_GI4D_1642_MONOMER or MetaCyc_GI4D_2791_MONOMER

316. MNXR62742_i, EC 1.1.1.100
   H(+) + NADPH + a 3-oxo-docosapentaenoyl [acp] ⇌ NADP(+) + 3R-hydroxy-docosapentaenoyl [acp]  (intracellular)

317. MNXR23861_i, EC 1.1.1.100
   H(+) + NADPH + an acetoacetyl-[acp] ⇌ NADP(+) + a (R)-3-hydroxybutanoyl-[acp]  (intracellular)
   Genes: MetaCyc_GI4D_1343_MONOMER or MetaCyc_GI4D_2791_MONOMER

318. MNXR20006_i, EC 4.2.1.59
   H2O + a crotonyl-[acp] ⇌ a (R)-3-hydroxybutanoyl-[acp]  (intracellular)

319. RXN-14023
   glycolaldehyde + H(+) + NADPH ⇌ ethylene glycol + NADP(+)  (intracellular)
   Genes: MetaCyc_GI4D_222_MONOMER or MetaCyc_GI4D_447_MONOMER

320. MNXR62516_i, EC 1.2.1.-
   H(+) + H(+) + apo-4'-lycopenoate + NADPH ⇌ apo-4'-lycopenal + H2O + NADP(+)  (intracellular)
   Genes: MetaCyc_GI4D_222_MONOMER or MetaCyc_GI4D_447_MONOMER

321. MNXR24381_i, EC 1.3.1.-
   a (1'-hydroxy-3',5'-dioxo-2'-(3''-oxobutanoyl)cyclohexyl)-3,5-dioxohexanethioate-[PKS-acp] + NADPH ⇌ a (1',5'-dihydroxy-3'-oxo-2'-(3''-oxobutanoyl)cyclohexyl)-3,5-dioxohexanethioate-[PKS-acp] + NADP(+)  (intracellular)
   Genes: MetaCyc_GI4D_522_MONOMER or MetaCyc_GI4D_924_MONOMER or MetaCyc_GI4D_1260_MONOMER or MetaCyc_GI4D_1930_MONOMER or MetaCyc_GI4D_2705_MONOMER

322. aldehyde:NADP+ oxidoreductase (MNXR7114_i), EC 1.2.1.4, 1.2.1.5
   H2O + aldehyde + NADP(+) ⇌ 2 H(+) + NADPH + fatty acid anion  (intracellular)
   Genes: MetaCyc_GI4D_222_MONOMER or MetaCyc_GI4D_447_MONOMER

323. Acyl phosphate phosphohydrolase (MNXR6741_i), EC 3.6.1.7
   H(+) + fatty acid anion + phosphate ⇌ acyl monophosphate + H2O  (intracellular)
   Genes: MetaCyc_GI4D_2692_MONOMER

324. Monocarboxylic acid amide amidohydrolase (MNXR35946_i), EC 3.5.1.4
   H2O + monocarboxylic acid amide ⇌ H(+) + NH4(+) + fatty acid anion  (intracellular)
   Genes: MetaCyc_GI4D_3087_MONOMER

325. MNXR37222_i, EC 2.5.1.61
   4 H(+) + H2O + 4 porphobilinogen(1-) ⇌ 4 H(+) + 4 NH4(+) + hydroxymethylbilane  (intracellular)
   Genes: MetaCyc_GI4D_1148_MONOMER

326. L-glutamate:ferredoxin oxidoreductase (deaminating) (MNXR61343_i), EC 1.4.7.1
   3 H(+) + NH4(+) + 2 reduced ferredoxin + 2-oxoglutarate ⇌ 2 oxidized ferredoxin + H2O + L-glutamate  (intracellular)
   Genes: MetaCyc_GI4D_1909_MONOMER or MetaCyc_GI4D_1908_MONOMER

327. MNXR63614_i, EC 6.3.5.11
   2 H2O + 2 ATP + 2 L-glutamine zwitterion + cobyrinate ⇌ 3 H(+) + 2 ADP + 2 L-glutamate + 2 phosphate + cob(II)yrinic acid a,c diamide(4-)  (intracellular)
   Genes: MetaCyc_GI4D_1065_MONOMER or MetaCyc_GI4D_1525_MONOMER or MetaCyc_GI4D_2470_MONOMER or MetaCyc_GI4D_2702_MONOMER

328. MNXR37935_i, EC 6.3.2.17
   a 5,10-methylene-tetrahydrofolate + ATP + L-glutamate ⇌ a 5,10-methylene-tetrahydrofolate + ADP + phosphate  (intracellular)
   Genes: MetaCyc_GI4D_2010_MONOMER

329. MNXR37110_i, EC 6.3.2.17
   ATP + an N10-formyl-tetrahydrofolate + L-glutamate ⇌ ADP + an N10-formyl-tetrahydrofolate + phosphate  (intracellular)
   Genes: MetaCyc_GI4D_2010_MONOMER

330. MNXR22733_i, EC 3.5.4.9
   5,10-methenyl-tetrahydropteroyl-[γ-Glu](n) + H2O ⇌ an N10-formyl-tetrahydrofolate  (intracellular)
   Genes: MetaCyc_GI4D_1346_MONOMER

331. MNXR37108_i, EC 6.3.2.17
   a tetrahydrofolate-glutamate + ATP + L-glutamate ⇌ a tetrahydrofolate-glutamate + ADP + phosphate  (intracellular)
   Genes: MetaCyc_GI4D_2010_MONOMER

332. MNXR63001_i
   L-glutamate + N-acetylglutaminylglutamine amide ⇌ L-glutamine zwitterion + N-acetylglutaminylglutamine  (intracellular)
   Genes: MetaCyc_GI4D_1752_MONOMER

333. MNXR36807_i, EC 2.6.1.50
   1-ammonio-1-deoxy-scyllo-inositol + 2-oxoglutaramate ⇌ L-glutamine zwitterion + 2D-2,3,5/4,6-pentahydroxycyclohexanone  (intracellular)
   Genes: MetaCyc_GI4D_1695_MONOMER or MetaCyc_GI4D_2581_MONOMER

334. MNXR24226_i
   H(+) + NH4(+) ⇌ NH4(+)  (intracellular)

335. MNXR64075_i, EC 1.1.1.100
   H(+) + a cis,cis-delta11,23-3-oxo-C42:2-[acp] + NADPH ⇌ a cis,cis-delta11,23-3-hydroxyC42:2-[acp] + NADP(+)  (intracellular)
   Genes: MetaCyc_GI4D_1343_MONOMER

336. MNXR64058_i, EC 1.1.1.100
   H(+) + a cis,cis-delta5,17-3-oxo-C36:2-[acp] + NADPH ⇌ a cis,cis-delta5,17-3-hydroxyC36:2[acp] + NADP(+)  (intracellular)
   Genes: MetaCyc_GI4D_1343_MONOMER

337. MNXR64025_i, EC 1.1.1.100
   H(+) + a cis,cis-delta17,35-3-oxo-C54:2-[acp] + NADPH ⇌ a cis,cis-delta17,35-3-hydroxyC54:2-[acp] + NADP(+)  (intracellular)
   Genes: MetaCyc_GI4D_1343_MONOMER

338. MNXR64037_i, EC 1.1.1.100
   H(+) + a cis,cis-delta9,21-3-oxo-C40:2-[acp] + NADPH ⇌ a cis,cis-delta9,21-3-hydroxyC40:2-[acp] + NADP(+)  (intracellular)
   Genes: MetaCyc_GI4D_1343_MONOMER

339. MNXR24442_i, EC 1.1.1.100
   NADPH + a 3-oxo-behenoyl-[acp] ⇌ NADP(+) + a (R)-3-hydroxybehenoyl-[acp]  (intracellular)
   Genes: MetaCyc_GI4D_1343_MONOMER

340. MNXR24505_i, EC 4.2.1.-
   H2O + a trans-docos-2-enoyl-[acp] ⇌ a (R)-3-hydroxybehenoyl-[acp]  (intracellular)

341. MNXR64011_i, EC 1.1.1.100
   H(+) + a cis,cis-delta13,31-3-oxo-C50:2-[acp] + NADPH ⇌ a cis,cis-delta13,31-3-hydroxy C50:2-[acp] + NADP(+)  (intracellular)
   Genes: MetaCyc_GI4D_1343_MONOMER

342. MNXR64052_i, EC 1.1.1.100
   H(+) + a cis-delta7-3-oxo-C26:1-[acp] + NADPH ⇌ a cis-delta7-3-hydroxyC26:1-[acp] + NADP(+)  (intracellular)
   Genes: MetaCyc_GI4D_1343_MONOMER

343. MNXR64073_i, EC 1.1.1.100
   H(+) + a cis,cis-delta9,27-3-oxo-C46:2-[acp] + NADPH ⇌ a cis,cis-delta9,27-3-hydroxyC46:2-[acp] + NADP(+)  (intracellular)
   Genes: MetaCyc_GI4D_1343_MONOMER

344. MNXR64065_i, EC 1.1.1.100
   H(+) + a cis,cis-delta15,27-3-oxo-C46:2-[acp] + NADPH ⇌ a cis,cis-delta15,27-3-hydroxyC46:2-[acp] + NADP(+)  (intracellular)
   Genes: MetaCyc_GI4D_1343_MONOMER

345. MNXR64059_i, EC 1.1.1.100
   H(+) + a cis,cis-delta19,37-3-oxo-C56:2-[acp] + NADPH ⇌ a cis,cis-delta19,37-3-hydroxy-C56:2-[acp] + NADP(+)  (intracellular)
   Genes: MetaCyc_GI4D_1343_MONOMER

346. MNXR5632_i, EC 1.1.1.-, 1.1.1.42
   H(+) + oxalatosuccinate(3-) + NADPH ⇌ D-threo-isocitrate(3-) + NADP(+)  (intracellular)
   Genes: MetaCyc_GI4D_2571_MONOMER

347. MNXR444_i, EC 4.2.1.3
   H2O + cis-aconitate(3-) ⇌ D-threo-isocitrate(3-)  (intracellular)

348. MNXR64039_i, EC 1.1.1.100
   H(+) + a cis-delta13-3-oxo-C32:1-[acp] + NADPH ⇌ a cis-delta13-3-hydroxyC32:1-[acp] + NADP(+)  (intracellular)
   Genes: MetaCyc_GI4D_1343_MONOMER

349. MNXR23888_i, EC 1.1.1.100
   H(+) + a 3-oxo-petroslinoyl-[acp] + NADPH ⇌ a (R)-3-hydroxypetroselinoyl-[acp] + NADP(+)  (intracellular)
   Genes: MetaCyc_GI4D_1343_MONOMER

350. MNXR23889_i, EC 4.2.1.-
   a petrosel-2-enoyl-[acp] + H2O ⇌ a (R)-3-hydroxypetroselinoyl-[acp]  (intracellular)

351. MNXR21506_i, EC 1.1.1.100
   H(+) + a 3-oxo-glutaryl-[acp] methyl ester + NADPH ⇌ a 3R-hydroxyglutaryl-[acp] methyl ester + NADP(+)  (intracellular)
   Genes: MetaCyc_GI4D_1343_MONOMER

352. MNXR64079_i, EC 1.1.1.100
   H(+) + a cis,cis-delta17,29-3-oxo-C48:2-[acp] + NADPH ⇌ a cis,cis-delta17,29-3-hydroxyC48:2-[acp] + NADP(+)  (intracellular)
   Genes: MetaCyc_GI4D_1343_MONOMER

353. MNXR64035_i, EC 1.1.1.100
   H(+) + a cis-delta9-3-oxo-C28:1-[acp] + NADPH ⇌ a cis-delta9-3-hydroxyC28:1-[acp] + NADP(+)  (intracellular)
   Genes: MetaCyc_GI4D_1343_MONOMER

354. MNXR64021_i, EC 1.1.1.100
   H(+) + a cis-delta11-3-oxo-C30:1-[acp] + NADPH ⇌ a cis-delta11-3-hydroxyC30:1-[acp] + NADP(+)  (intracellular)
   Genes: MetaCyc_GI4D_1343_MONOMER

355. MNXR64012_i, EC 1.1.1.100
   H(+) + a cis-delta19-3-oxo-C38:1-[acp] + NADPH ⇌ a cis-delta19-3-hydroxyC38:1-[acp] + NADP(+)  (intracellular)
   Genes: MetaCyc_GI4D_1343_MONOMER

356. MNXR64031_i, EC 1.1.1.100
   H(+) + a cis,cis-delta13,25-3-oxo-C44:2-[acp] + NADPH ⇌ a cis,cis-delta13,25-3-hydroxyC44:2-[acp] + NADP(+)  (intracellular)
   Genes: MetaCyc_GI4D_1343_MONOMER

357. MNXR23892_i, EC 1.1.1.100
   H(+) + a 3-oxo-cis-vaccenoyl-[acp] + NADPH ⇌ a (R)-3-hydroxy-cis-vaccenoyl-[acp] + NADP(+)  (intracellular)
   Genes: MetaCyc_GI4D_1343_MONOMER

358. MNXR23893_i, EC 4.2.1.59
   a (R)-3-hydroxy-cis-vaccenoyl-[acp] ⇌ a cis-vaccen-2-enoyl-[acp] + H2O  (intracellular)

359. MNXR23894_i
   H(+) + a cis-vaccen-2-enoyl-[acp] + NADPH ⇌ a cis-vaccenoyl-[acp] + NADP(+)  (intracellular)

360. MNXR37890_i, EC 3.1.2.14
   H(+) + cis-vaccenate + holo-[acyl-carrier protein] ⇌ a cis-vaccenoyl-[acp] + H2O  (intracellular)

361. MNXR20965_i, EC 1.1.1.100
   H(+) + a 3-oxo-cis-Δ7-tetradecenoyl-[acp] + NADPH ⇌ a 3R-hydroxy cis Δ7-tetradecenoyl-[acp] + NADP(+)  (intracellular)
   Genes: MetaCyc_GI4D_1343_MONOMER

362. MNXR20966_i, EC 4.2.1.59
   a 3R-hydroxy cis Δ7-tetradecenoyl-[acp] ⇌ a trans-Δ3-cis-Δ7-tetradecenoyl-[acp] + H2O  (intracellular)

363. MNXR20967_i, EC 1.3.1.10
   H(+) + a trans-Δ3-cis-Δ7-tetradecenoyl-[acp] + NADPH ⇌ a cis-Δ7-tetradecenoyl-[acp] + NADP(+)  (intracellular)

364. MNXR37316_i, EC 2.3.1.41
   a 3-oxo-cis-Δ9-hexadecenoyl-[acp] + CO(2) + holo-[acyl-carrier protein] ⇌ a cis-Δ7-tetradecenoyl-[acp] + a malonyl-[acp]  (intracellular)
   Genes: MetaCyc_GI4D_3005_MONOMER

365. MNXR37880_i, EC 2.3.1.41
   CO(2) + a 3-oxo-hexanoyl-[acp] + holo-[acyl-carrier protein] ⇌ a butyryl-[acp] + a malonyl-[acp]  (intracellular)
   Genes: MetaCyc_GI4D_3005_MONOMER

366. MNXR64033_i, EC 2.3.1.41
   a cis-delta7-C26:1-[acp] + a malonyl-[acp] ⇌ a cis-delta9-3-oxo-C28:1-[acp] + CO(2) + holo-[acyl-carrier protein]  (intracellular)
   Genes: MetaCyc_GI4D_3005_MONOMER

367. MNXR37479_i
   intracellular S0 + holo-[acyl-carrier protein] ⇌ a perthiol + intracellular S0  (intracellular)

368. MNXR37480_i
   a DsrEFH complex + a perthiol ⇌ [DsrEFH complex] persulfide + holo-[acyl-carrier protein]  (intracellular)

369. MNXR21810_i
   a DsrEFH complex + [DsrC] persulfide ⇌ [DsrEFH complex] persulfide + a DsrC sulfur carrier protein  (intracellular)

370. MNXR21790_i, EC 1.8.99.1
   3 H2O + [DsrC] persulfide ⇌ HSO(3)(-) + a DsrC sulfur carrier protein  (intracellular)
   Genes: MetaCyc_GI4D_625_MONOMER

371. MNXR21792_i
   a DsrC protein with an intramolecular disulfide bond ⇌ a DsrC sulfur carrier protein  (intracellular)

372. MNXR21811_i, EC 1.8.99.1
   3 H2O + [DsrC] persulfide ⇌ HSO(3)(-) + a DsrC protein with an intramolecular disulfide bond  (intracellular)
   Genes: MetaCyc_GI4D_625_MONOMER

373. MNXR37478_i
   a DsrC protein with an intramolecular disulfide bond + hydrogen sulfide ⇌ [DsrC] persulfide  (intracellular)

374. MNXR23192_i
   H(+) + HSO(3)(-) ⇌ HSO(3)(-)  (intracellular)

375. MNXR63775_i, EC 3.1.2.14
   H2O + a stearoyl-[acp] ⇌ H(+) + stearate + holo-[acyl-carrier protein]  (intracellular)

376. MNXR37224_i, EC 2.3.1.-
   (KDO)2-(palmitoleoyl)-lipid IVA + holo-[acyl-carrier protein] ⇌ a palmitoleoyl-[acp] + (KDO)2-lipid IVA  (intracellular)

377. MNXR20971_i, EC 1.3.1.10
   H(+) + a trans-Δ3-cis-Δ9-hexadecenoyl-[acp] + NADPH ⇌ NADP(+) + a palmitoleoyl-[acp]  (intracellular)

378. MNXR64091_i, EC 1.1.1.100
   H(+) + a cis,cis-delta19,31-3-oxo-C50:2-[acp] + NADPH ⇌ a cis,cis-delta19,31-3-hydroxyC50:2-[acp] + NADP(+)  (intracellular)
   Genes: MetaCyc_GI4D_1343_MONOMER

379. MNXR64085_i, EC 1.1.1.100
   H(+) + a cis,cis-delta11,29-3-oxo-C48:2-[acp] + NADPH ⇌ a cis,cis-delta11,29-3-hydroxy C48:2-[acp] + NADP(+)  (intracellular)
   Genes: MetaCyc_GI4D_1343_MONOMER

380. MNXR64074_i, EC 1.1.1.100
   H(+) + a cis,cis-delta21,39-3-oxo-C58:2-[acp] + NADPH ⇌ a cis,cis-delta21,39-3-hydroxyC58:2-[acp] + NADP(+)  (intracellular)
   Genes: MetaCyc_GI4D_1343_MONOMER

381. MNXR64040_i, EC 1.1.1.100
   H(+) + a cis,cis-delta7,19-3-oxo-C38:2-[acp] + NADPH ⇌ a cis,cis-delta7,19-3-hydroxyC38:2-[acp] + NADP(+)  (intracellular)
   Genes: MetaCyc_GI4D_1343_MONOMER

382. MNXR21510_i, EC 1.1.1.100
   H(+) + a 3-oxo-pimelyl-[acp] methyl ester + NADPH ⇌ a 3R-hydroxypimelyl-[acp] methyl ester + NADP(+)  (intracellular)
   Genes: MetaCyc_GI4D_1343_MONOMER

383. MNXR64024_i, EC 1.1.1.100
   H(+) + a cis,cis-delta5,23-3-oxo-C42:2-[acp] + NADPH ⇌ a cis,cis-delta5,23-3-hydroxyC42:2-[acp] + NADP(+)  (intracellular)
   Genes: MetaCyc_GI4D_1343_MONOMER

384. MNXR64017_i, EC 1.1.1.100
   H(+) + a cis,cis-delta15,33-3-oxo-C52:2-[acp] + NADPH ⇌ a cis,cis-delta15,33-3-hydroxy C52:2-[acp] + NADP(+)  (intracellular)
   Genes: MetaCyc_GI4D_1343_MONOMER

385. MNXR3146_i, EC 1.1.1.86
   H(+) + (S)-2-hydroxy-2-ethyl-3-oxobutanoate + NADPH ⇌ (2R,3R)-2,3-dihydroxy-3-methylpentanoate + NADP(+)  (intracellular)
   Genes: MetaCyc_GI4D_1147_MONOMER

386. MNXR64056_i, EC 1.1.1.100
   H(+) + a cis,cis-delta7,25-3-oxo-C44:2-[acp] + NADPH ⇌ a cis,cis-delta7,25-3-hydroxyC44:2-[acp] + NADP(+)  (intracellular)
   Genes: MetaCyc_GI4D_1343_MONOMER

387. MNXR20969_i, EC 1.1.1.100
   H(+) + a 3-oxo-cis-Δ9-hexadecenoyl-[acp] + NADPH ⇌ a 3R-hydroxy cis Δ9-hexadecenoyl-[acp] + NADP(+)  (intracellular)

388. MNXR20970_i, EC 4.2.1.59
   a 3R-hydroxy cis Δ9-hexadecenoyl-[acp] ⇌ a trans-Δ3-cis-Δ9-hexadecenoyl-[acp] + H2O  (intracellular)

389. MNXR64086_i, EC 1.1.1.100
   H(+) + a cis-delta17-3-oxo-C36:1-[acp] + NADPH ⇌ a cis-delta17-3-hydroxyC36:1-[acp] + NADP(+)  (intracellular)

390. MNXR62733_i, EC 1.1.1.100
   H(+) + NADPH + 3-oxo-eicosatrienoyl-CoA ⇌ NADP(+) + 3-hydroxy-eicosatrienoyl-CoA  (intracellular)
   Genes: MetaCyc_GI4D_1343_MONOMER

391. MNXR62989_i, EC 1.1.1.100
   H(+) + NADPH + 3-oxo-docosapentaenoyl-CoA ⇌ NADP(+) + 3-hydroxy-docosapentaenoyl-CoA  (intracellular)
   Genes: MetaCyc_GI4D_1343_MONOMER

392. MNXR9994_i, EC 1.1.1.201
   H(+) + 3alpha,12alpha-dihydroxy-7-oxo-5beta-cholanate + NADPH ⇌ 7-epicholate + NADP(+)  (intracellular)

393. 12beta-hydroxysteroid:NADP+ 12-oxidoreductase (MNXR6898_i), EC 1.1.1.238
   H(+) + 3alpha,7alpha-dihydroxy-12-oxo-5beta-cholanate + NADPH ⇌ 3alpha,7alpha,12beta-trihydroxy-5beta-cholanate + NADP(+)  (intracellular)

394. MNXR24132_i, EC 1.3.1.10
   H(+) + a trans-Δ3-cis-Δ5-dodecenoyl-[acp] + NADPH ⇌ a cis-Δ5-dodecenoyl-[acp] + NADP(+)  (intracellular)

395. MNXR37315_i, EC 2.3.1.41
   a 3-oxo-cis-Δ7-tetradecenoyl-[acp] + CO(2) + holo-[acyl-carrier protein] ⇌ a cis-Δ5-dodecenoyl-[acp] + a malonyl-[acp]  (intracellular)
   Genes: MetaCyc_GI4D_1341_MONOMER or MetaCyc_GI4D_1889_MONOMER or MetaCyc_GI4D_3005_MONOMER

396. MNXR37413_i, EC 2.3.1.41
   a 3-oxo-pimelyl-[acp] methyl ester + CO(2) + holo-[acyl-carrier protein] ⇌ a glutaryl-[acp] methyl ester + a malonyl-[acp]  (intracellular)
   Genes: MetaCyc_GI4D_3005_MONOMER

397. MNXR64084_i, EC 2.3.1.41
   a cis-delta15-C34:1-[acp] + a malonyl-[acp] ⇌ a cis-delta17-3-oxo-C36:1-[acp] + CO(2) + holo-[acyl-carrier protein]  (intracellular)
   Genes: MetaCyc_GI4D_3005_MONOMER

398. MNXR38093_i, EC 2.3.1.191
   H(+) + UDP-2,3-bis(3-hydroxytetradecanoyl)-D-glucosamine(2-) + holo-[acyl-carrier protein] ⇌ UDP-3-O-[(3R)-3-hydroxytetradecanoyl]-D-glucosamine(1-) + an (3R)-3-hydroxymyristoyl-[acp]  (intracellular)
   Genes: MetaCyc_GI4D_1612_MONOMER

399. MNXR64009_i, EC 2.3.1.41
   a cis-delta17-C36:1-[acp] + a malonyl-[acp] ⇌ a cis-delta19-3-oxo-C38:1-[acp] + CO(2) + holo-[acyl-carrier protein]  (intracellular)
   Genes: MetaCyc_GI4D_3005_MONOMER

400. MNXR64020_i, EC 2.3.1.41
   a cis-delta11-3-oxo-C30:1-[acp] + CO(2) + holo-[acyl-carrier protein] ⇌ a cis-delta9-C28:1-[acp] + a malonyl-[acp]  (intracellular)
   Genes: MetaCyc_GI4D_3005_MONOMER

401. MNXR64045_i, EC 2.3.1.41
   a cis-delta5-C24:1-[acp] + a malonyl-[acp] ⇌ a cis-delta7-3-oxo-C26:1-[acp] + CO(2) + holo-[acyl-carrier protein]  (intracellular)
   Genes: MetaCyc_GI4D_3005_MONOMER

402. MNXR64034_i, EC 2.3.1.41
   a cis-delta11-C30:1-[acp] + a malonyl-[acp] ⇌ a cis-delta13-3-oxo-C32:1-[acp] + CO(2) + holo-[acyl-carrier protein]  (intracellular)
   Genes: MetaCyc_GI4D_3005_MONOMER

403. MNXR22038_i
   H(+) + a reduced hydrogenase 3 + CO(2) ⇌ an oxidized hydrogenase 3 + formate  (intracellular)
   Genes: MetaCyc_GI4D_898_MONOMER

404. MNXR62576_i
   2 H(+) + a reduced hydrogenase 3 ⇌ an oxidized hydrogenase 3 + H2  (intracellular)

405. GTP 7,8-8,9-dihydrolase (MNXR2834_i), EC 3.5.4.16
   H2O + GTP ⇌ H(+) + formate + 7,8-dihydroneopterin 3'-triphosphate(4-)  (intracellular)
   Genes: MetaCyc_GI4D_2252_MONOMER

406. Formyl-L-methionyl peptide amidohydrolase (MNXR7342_i), EC 3.5.1.88
   H2O + formyl-L-methionyl peptide ⇌ H(+) + formate + methionyl peptide  (intracellular)
   Genes: MetaCyc_GI4D_2202_MONOMER

407. glycinamide ribonucleotide transformylase (MNXR2552_i), EC 2.1.2.-
   H(+) + N(2)-formyl-N(1)-(5-phospho-D-ribosyl)glycinamide(2-) + ADP + phosphate ⇌ ATP + formate + N(1)-(5-phospho-D-ribosyl)glycinamide(1-)  (intracellular)
   Genes: MetaCyc_GI4D_2097_MONOMER

408. MNXR63289_i
   H(+) + 2-acetyllactate + an oxidized electron acceptor ⇌ CO(2) + butane-2,3-dione + AH2  (intracellular)

409. MNXR62255_i
   2 H(+) + ascorbate + an oxidized electron acceptor ⇌ AH2 + Ascorbate radical  (intracellular)

410. (R)-2-hydroxy-acid:acceptor 2-oxidoreductase (MNXR56597_i), EC 1.1.99.6
   pyruvate + AH2 ⇌ (R)-lactate + an oxidized electron acceptor  (intracellular)
   Genes: MetaCyc_GI4D_1374_MONOMER or MetaCyc_GI4D_2915_MONOMER

411. MNXR62000_i
   pyruvate + AH2 ⇌ (S)-lactate + an oxidized electron acceptor  (intracellular)
   Genes: MetaCyc_GI4D_2914_MONOMER

412. MNXR61999_i, EC 1.1.2.3
   (S)-lactate + 2 ferricytochrome c ⇌ 2 a reduced c-type cytochrome + pyruvate  (intracellular)
   Genes: MetaCyc_GI4D_2914_MONOMER

413. MNXR61915_i, EC 1.11.1.5
   2 H2O + 2 ferricytochrome c ⇌ 2 a reduced c-type cytochrome + hydrogen peroxide  (intracellular)
   Genes: MetaCyc_GI4D_635_MONOMER

414. 2-Acetolactate pyruvate-lyase (carboxylating) (MNXR56370_i), EC 2.2.1.6
   pyruvate + 2-Hydroxyethyl-ThPP ⇌ H(+) + 2-acetyllactate + Thiamine diphosphate  (intracellular)
   Genes: Caka_1071 or Caka_1136

415. MNXR61613_i, EC 2.7.3.9
   pyruvate + 3'-phospho-L-histidine ⇌ a [protein]-L-histidine + phosphoenolpyruvate  (intracellular)
   Genes: MetaCyc_GI4D_440_MONOMER

416. MNXR19579_i, EC 2.7.13.3
   H(+) + a protein N-phospho-L-histidine + ADP ⇌ ATP + a [protein]-L-histidine  (intracellular)
   Genes: MetaCyc_GI4D_650_MONOMER or MetaCyc_GI4D_731_MONOMER or MetaCyc_GI4D_1036_MONOMER or MetaCyc_GI4D_1443_MONOMER or MetaCyc_GI4D_2142_MONOMER or MetaCyc_GI4D_2386_MONOMER or MetaCyc_GI4D_2514_MONOMER or MetaCyc_GI4D_2524_MONOMER or MetaCyc_GI4D_420_MONOMER or MetaCyc_GI4D_499_MONOMER or MetaCyc_GI4D_1002_MONOMER or MetaCyc_GI4D_3183_MONOMER

417. MNXR57496_i, EC 1.11.1.11
   H(+) + ascorbate + L-dehydroascorbate ⇌ 2 Ascorbate radical  (intracellular)

418. MNXR56782_i, EC 1.11.1.11
   2 H2O + 2 Ascorbate radical ⇌ 2 H(+) + 2 ascorbate + hydrogen peroxide  (intracellular)

419. MNXR22154_i, EC 1.11.1.11
   H(+) + 2 ascorbate + hydrogen peroxide ⇌ ascorbate + 2 H2O + L-dehydroascorbate  (intracellular)

420. MNXR22392_i
   H(+) + H2O + L-dehydroascorbate ⇌ dehydroascorbate (bicyclic form)  (intracellular)

421. MNXR22391_i
   H(+) + 2,3-diketogulonate ⇌ dehydroascorbate (bicyclic form)  (intracellular)

422. MNXR22393_i
   3 H(+) + L-threonate + oxalate(2-) ⇌ hydrogen peroxide + dehydroascorbate (bicyclic form)  (intracellular)

423. MNXR22397_i
   3 H(+) + cyclic-2,3-O-oxalyl-L-threonate ⇌ dehydroascorbate (bicyclic form)  (intracellular)

424. 2-Oxoglutarate carboxy-lyase (MNXR4004_i), EC 4.1.1.71
   H(+) + 2-oxoglutarate ⇌ CO(2) + 4-oxobutanoate  (intracellular)
   Genes: MetaCyc_GI4D_860_MONOMER

425. MNXR63219_i
   H(+) + a 2(R)-hydroperoxy fatty acid ⇌ CO(2) + H2O + fatty aldehyde  (intracellular)

426. R03758 (MNXR731_i), EC 1.1.1.103
   2 H(+) + L-2-amino-3-oxobutanoate ⇌ ammonioacetone + CO(2)  (intracellular)

427. reduced-riboflavin:NADP+ oxidoreductase (MNXR2261_i), EC 1.5.1.30, 1.5.1.41
   2 H(+) + riboflavin + NADPH ⇌ H(+) + reduced riboflavin + NADP(+)  (intracellular)
   Genes: MetaCyc_GI4D_1051_MONOMER

428. MNXR37828_i, EC 1.14.13.-
   3 H(+) + NADP(+) + divinyl protochlorophyllide a ⇌ NADPH + 131-oxo-magnesium-protoporphyrin IX 13-monomethyl ester  (intracellular)

429. MNXR37827_i, EC 1.14.13.-
   3 H(+) + NADP(+) + 131-oxo-magnesium-protoporphyrin IX 13-monomethyl ester ⇌ NADPH + 131-hydroxy-magnesium-protoporphyrin IX 13-monomethyl ester  (intracellular)

430. MNXR52397_i, EC 1.14.13.-
   H2O + NADPH + magnesium-protoporphyrin IX 13-monomethyl ester ⇌ 3 H(+) + NADP(+) + 131-hydroxy-magnesium-protoporphyrin IX 13-monomethyl ester  (intracellular)

431. MNXR22364_i, EC 1.2.1.-
   2 H(+) + NADH(2-) + 3-oxo-24-ethyl-cholest-4-en-26-oate ⇌ 3-oxo-24-ethyl-26-al-cholest-4-ene + H2O + NAD(+)  (intracellular)

432. MNXR22365_i, EC 1.1.1.-
   H(+) + NADH(2-) + 3-oxo-24-ethyl-26-al-cholest-4-ene ⇌ 3-oxo-24-ethyl-26-hydroxy-cholest-4-ene + NAD(+)  (intracellular)

433. MNXR22366_i, EC 1.14.13.-
   H(+) + NADH(2-) + 3-oxo-24-ethyl-cholest-4-ene + dioxygen ⇌ 3-oxo-24-ethyl-26-hydroxy-cholest-4-ene + H2O + NAD(+)  (intracellular)

434. MNXR62107_i, EC 1.8.1.-
   H2O + NAD(+) + a primary alcohol ⇌ H(+) + NADH(2-) + alkyl hydroperoxide  (intracellular)
   Genes: MetaCyc_GI4D_189_MONOMER or MetaCyc_GI4D_792_MONOMER or MetaCyc_GI4D_1034_MONOMER or MetaCyc_GI4D_1999_MONOMER or MetaCyc_GI4D_2205_MONOMER or MetaCyc_GI4D_2242_MONOMER or MetaCyc_GI4D_2843_MONOMER or MetaCyc_GI4D_2938_MONOMER

435. MNXR9877_i, EC 3.6.1.18, 3.6.1.22, 3.6.1.9
   2 H(+) + AMP + NMNH ⇌ NADH(2-) + H2O  (intracellular)
   Genes: MetaCyc_GI4D_56_MONOMER or MetaCyc_GI4D_1233_MONOMER

436. MNXR22348_i
   NADH(2-) + H2O ⇌ (6S)-6beta-hydroxy-1,4,5,6-tetrahydronicotinamide adenine dinucleotide  (intracellular)

437. MNXR22349_i
   NADH(2-) + H2O ⇌ (6R)-6beta-hydroxy-1,4,5,6-tetrahydronicotinamide adenine dinucleotide  (intracellular)

438. MNXR20269_i, EC 1.1.1.122
   H(+) + NADH(2-) + a D-threo-aldono-1,5-lactone ⇌ a D-threo-aldose + NAD(+)  (intracellular)
   Genes: MetaCyc_GI4D_718_MONOMER

439. MNXR62623_i, EC 1.3.1.44
   H(+) + NADH(2-) + trans-hex-2-enoyl-CoA ⇌ NAD(+) + hexanoyl-CoA  (intracellular)

440. S-adenosyl-L-methionine:tRNA 5-methylaminomethyl-2-thiouridine methyltransferase (MNXR59168_i), EC 2.1.1.61
   H(+) + S-adenosyl-L-homocysteine + tRNA containing 5-methylaminomethyl-2-thiouridylate ⇌ S-adenosyl-L-methionine + a tRNA containing 5-aminomethyl-2-thiouridine  (intracellular)
   Genes: MetaCyc_GI4D_1654_MONOMER

441. S-Adenosyl-L-methionine:unsaturated-phospholipid methyltransferase (cyclizing) (MNXR19362_i), EC 2.1.1.79
   H(+) + S-adenosyl-L-homocysteine + a phospholipid cyclopropane fatty acid ⇌ a phospholipid olefinic fatty acid + S-adenosyl-L-methionine  (intracellular)
   Genes: MetaCyc_GI4D_1553_MONOMER or MetaCyc_GI4D_1559_MONOMER

442. MNXR63596_i, EC 1.8.4.11
   thioredoxin + a protein-L-methionine-(S)-S-oxide ⇌ thioredoxin disulfide + H2O + L-methionine zwitterion  (intracellular)
   Genes: MetaCyc_GI4D_1045_MONOMER or MetaCyc_GI4D_2606_MONOMER

443. MNXR61474_i, EC 1.8.4.12
   thioredoxin + a protein-L-methionine-(R)-S-oxide ⇌ thioredoxin disulfide + H2O + L-methionine zwitterion  (intracellular)
   Genes: MetaCyc_GI4D_933_MONOMER

444. MNXR61744_i, EC 3.4.11.18
   H2O + a protein with N-terminal methionine ⇌ L-methionine zwitterion + a peptide  (intracellular)
   Genes: MetaCyc_GI4D_1702_MONOMER

445. MNXR62447_i, EC 3.4.24.84
   a peptide + a protein c-terminal S-farnesyl-L-cysteine ⇌ a protein S-farnesyl-L-cysteine  (intracellular)
   Genes: MetaCyc_GI4D_1472_MONOMER

446. MNXR61809_i, EC 3.4.24.57
   H2O + a O-sialoglycoprotein ⇌ a peptide  (intracellular)
   Genes: MetaCyc_GI4D_1196_MONOMER

447. MNXR61742_i, EC 3.4.11.15, 3.4.11.20, 3.4.11.21, 3.4.11.3, 3.4.11.6, 3.4.18.1, 3.4.21.-, 3.4.21.1, 3.4.21.10, 3.4.21.100, 3.4.21.102, 3.4.21.103, 3.4.21.106, 3.4.21.107, 3.4.21.108, 3.4.21.109, 3.4.21.112, 3.4.21.117, 3.4.21.118, 3.4.21.12, 3.4.21.19, 3.4.21.2, 3.4.21.20, 3.4.21.25, 3.4.21.26, 3.4.21.3, 3.4.21.34, 3.4.21.35, 3.4.21.36, 3.4.21.37, 3.4.21.39, 3.4.21.4, 3.4.21.48, 3.4.21.49, 3.4.21.50, 3.4.21.53, 3.4.21.57, 3.4.21.59, 3.4.21.61, 3.4.21.62, 3.4.21.63, 3.4.21.64, 3.4.21.65, 3.4.21.66, 3.4.21.67, 3.4.21.70, 3.4.21.71, 3.4.21.76, 3.4.21.78, 3.4.21.79, 3.4.21.80, 3.4.21.81, 3.4.21.82, 3.4.21.90, 3.4.21.91, 3.4.21.92, 3.4.21.93, 3.4.21.94, 3.4.21.96, 3.4.21.97, 3.4.21.99, 3.4.22.1, 3.4.22.10, 3.4.22.15, 3.4.22.16, 3.4.22.2, 3.4.22.25, 3.4.22.27, 3.4.22.3, 3.4.22.30, 3.4.22.31, 3.4.22.32, 3.4.22.33, 3.4.22.34, 3.4.22.35, 3.4.22.37, 3.4.22.38, 3.4.22.39, 3.4.22.41, 3.4.22.42, 3.4.22.43, 3.4.22.44, 3.4.22.46, 3.4.22.47, 3.4.22.48, 3.4.22.50, 3.4.22.51, 3.4.22.52, 3.4.22.6, 3.4.22.67, 3.4.22.7, 3.4.22.8, 3.4.23.1, 3.4.23.12, 3.4.23.16, 3.4.23.18, 3.4.23.19, 3.4.23.2, 3.4.23.20, 3.4.23.21, 3.4.23.22, 3.4.23.23, 3.4.23.24, 3.4.23.25, 3.4.23.26, 3.4.23.28, 3.4.23.29, 3.4.23.3, 3.4.23.30, 3.4.23.31, 3.4.23.32, 3.4.23.34, 3.4.23.40, 3.4.23.41, 3.4.23.42, 3.4.23.44, 3.4.23.47, 3.4.23.49, 3.4.23.5, 3.4.24.1, 3.4.24.11, 3.4.24.12, 3.4.24.15, 3.4.24.17, 3.4.24.18, 3.4.24.20, 3.4.24.21, 3.4.24.22, 3.4.24.23, 3.4.24.24, 3.4.24.25, 3.4.24.26, 3.4.24.27, 3.4.24.28, 3.4.24.29, 3.4.24.30, 3.4.24.31, 3.4.24.33, 3.4.24.34, 3.4.24.35, 3.4.24.36, 3.4.24.37, 3.4.24.38, 3.4.24.39, 3.4.24.40, 3.4.24.41, 3.4.24.42, 3.4.24.43, 3.4.24.44, 3.4.24.45, 3.4.24.46, 3.4.24.47, 3.4.24.48, 3.4.24.49, 3.4.24.50, 3.4.24.51, 3.4.24.52, 3.4.24.53, 3.4.24.54, 3.4.24.6, 3.4.24.60, 3.4.24.61, 3.4.24.62, 3.4.24.63, 3.4.24.65, 3.4.24.66, 3.4.24.67, 3.4.24.69, 3.4.24.72, 3.4.24.73, 3.4.24.74, 3.4.24.78, 3.4.24.81, 3.4.24.83, 3.4.24.85, 3.4.25.1, 5.3.4.1
   protein polypeptide chain ⇌ a peptide  (intracellular)
   Genes: MetaCyc_GI4D_1197_MONOMER or MetaCyc_GI4D_2160_MONOMER or MetaCyc_GI4D_729_MONOMER or MetaCyc_GI4D_3036_MONOMER or MetaCyc_GI4D_1610_MONOMER

448. MNXR61786_i, EC 3.4.21.89
   H2O + a peptide with a leader sequence ⇌ a leader sequence + a peptide  (intracellular)
   Genes: MetaCyc_GI4D_695_MONOMER or MetaCyc_GI4D_1111_MONOMER

449. MNXR61783_i, EC 3.4.21.83, 3.4.24.16, 3.4.24.70
   oligopeptide ⇌ a peptide  (intracellular)
   Genes: MetaCyc_GI4D_1988_MONOMER

450. 2'-Deoxyribonucleoside diphosphate:oxidized-thioredoxin 2'-oxidoreductase (MNXR7457_i), EC 1.17.4.1
   thioredoxin + ribonucleoside diphosphate ⇌ thioredoxin disulfide + H2O + 2'-deoxyribonucleoside diphosphate  (intracellular)
   Genes: MetaCyc_GI4D_992_MONOMER or MetaCyc_GI4D_1507_MONOMER or MetaCyc_GI4D_1508_MONOMER

451. MNXR64198_i
   thioredoxin ⇌ thioredoxin disulfide + 2 e(-)  (intracellular)

452. MNXR61853_i, EC 2.3.1.169
   CoA + a [methyl-Co(III) corrinoid Fe-S protein] + carbon monoxide ⇌ acetyl-CoA(4-) + a [Co(I) corrinoid Fe-S protein]  (intracellular)

453. MNXR20546_i, EC 2.1.1.258
   5-methyltetrahydrofolate(2-) + a [Co(I) corrinoid Fe-S protein] ⇌ (6S)-5,6,7,8-tetrahydrofolate + a [methyl-Co(III) corrinoid Fe-S protein]  (intracellular)

454. MNXR62026_i, EC 2.1.2.9
   (6S)-5,6,7,8-tetrahydrofolate + N-formylmethionyl-tRNA(fMet) ⇌ 10-formyltetrahydrofolate(2-) + L-methionyl-tRNA(fMet)  (intracellular)
   Genes: MetaCyc_GI4D_252_MONOMER

455. MNXR62028_i, EC 2.3.1.9
   CoA + 2-methylacetoacetyl-CoA(4-) ⇌ acetyl-CoA(4-) + propanoyl-CoA  (intracellular)

456. MNXR62672_i, EC 2.3.1.176
   CoA + 3,24-dioxocholest-4-en-26-oyl-CoA ⇌ 3-oxochol-4-en-24-oyl-CoA + propanoyl-CoA  (intracellular)

457. MNXR22325_i, EC 2.3.1.16
   CoA + 3,22-dioxochol-4-en-24-oyl-CoA ⇌ acetyl-CoA(4-) + 3-oxo-23,24-bisnorchol-4-en-22-oyl-CoA  (intracellular)

458. MNXR22346_i, EC 3.1.2.-
   H2O + 3-[(3aS,4S,5R,7aS)-5-hydroxy-7a-methyl-1-oxo-octahydro-1H-inden-4-yl]-3-oxopropanoyl-CoA ⇌ H(+) + 3-[(3aS,4S,5R,7aS)-5-hydroxy-7a-methyl-1-oxo-octahydro-1H-indene-4-carboxylate + acetyl-CoA(4-)  (intracellular)